224308.43 (emmamglass/ProbioticsAndWomensHealth): Reactions with no subsystem
Organism: Bacillus subtilis subsp. subtilis str. 168
119 reactions and 209 genes.
Gene identifiers with a prefix, such as bsu:BSU30860, appear to be sequence matches in KEGG and can belong to other species.

reaction | equation | compartment | EC | gene rule | PMID
Udp Glucose Nad 6 Oxidoreductase | H2O + NAD + UDP-glucose → NADH + 4 H+ + UDPglucuronate | cytosol | - | bsu:BSU30860 or bsu:BSU36230 or bsq:B657_35580 | -
Alpha-D-Glucuronate:N-Acetyl-Beta-D-Galactosaminyl-(1->4)-Beta-D-Glucuronosyl-Proteoglycan 3-Beta-Glucuronosyltransferase | N-Acetyl-beta-D-galactosaminyl-(1->4)-beta-D- glucuronosylproteoglycan + UDPglucuronate ⇌ beta-D-Glucuronosyl-(1->3)-N-acetyl-beta-D-galactosaminyl-(1->4)- beta-D-glucuronosylproteoglycan + UDP | cytosol | 2.4.1.226 | pmu:PM0775 or this:HZT40_01845 or ifl:C1H71_08995 | -
N-Acetylmuramoyl-Ala amidohydrolase | N-Acetylmuramoyl-Ala + H2O ⇌ N-Acetyl-D-muramoate + L-Alanine | cytosol | 3.5.1.28 | asb:RATSFB_0177 or bsu:BSU02600 or bso:BSNT_08851 or bsu:BSU12460 or vac:E4Z98_09110 or bsu:BSU25710 or bwe:BcerKBAB4_5027 or bsu:BSU01530 or bcy:Bcer98_3449 or bcy:Bcer98_1840 or bsu:BSU21410 or bal:BACI_c52250 or bsu:BSU25900 or btf:YBT020_15410 or bsu:BSU13820 or bpu:BPUM_3214 or hmn:HM131_05015 or bcl:ABC2815 or cth:Cthe_0605 or bsu:BSU12810 or bsu:BSU22930 or cpo:COPRO5265_1143 or ssah:HSISS4_00855 or ocb:CV093_18635 or bsu:BSU17410 or bsu:BSU27580 or bcl:ABC1351 or bsu:BSU35620 or btn:BTF1_24545 or oih:OB0220 or pasa:BAOM_4646 or bti:BTG_22225 | -
Protein biosynthesis | 0.5 L-Alanine + 0.25 L-Arginine + 0.5 L-Asparagine + 0.5 L-Aspartate + 0.05 L-Cysteine + 0.25 L-Glutamine + 0.5 L-Glutamate + 0.5 Glycine + 0.05 L-Histidine + 0.5 L-Isoleucine + 0.5 L-Leucine + 0.5 L-Lysine + 0.25 L-Methionine + 0.5 L-Phenylalanine + 0.25 L-Proline + 0.5 L-Serine + 0.5 L-Threonine + 0.05 L-Tryptophan + 0.25 L-Tyrosine + 0.5 L-Valine + H2O + 20 ATP → Protein biosynthesis + 20 ADP + 20 Phosphate | cytosol | - | - | -
Biomass Reaction | 0.4 Protein biosynthesis + 0.15 RNA transcription + 0.05 DNA replication + 0.05 Lipid + 0.2 Cell Wall polymer + 0.2 Cofactor Pool + 20 H2O + 20 ATP → Biomass + 20 ADP + 20 Phosphate | cytosol | - | - | -
NADH:(quinone-acceptor) oxidoreductase | Vitamin K + NADH + H+ ⇌ Reduced Vitamin K + NAD | cytosol | 1.6.5.2 | bsr:I33_1029 or bcz:BCE33L3128 or sbh:SBI_03094 or dgi:Desgi_2643 or fll:EI427_20740 | -
4-amino-4-deoxy-alpha-L-arabinopyranosyl ditrans,octacis-undecaprenyl phosphate:KDO2-lipid A 4-amino-4-deoxy-alpha-L-arabinopyranosyltransferase | kdo2-lipid a + Undecaprenyl phosphate alpha-L-Ara4N ⇌ alpha-Kdo-(2->4)-alpha-Kdo-(2->6)-[4-P-L-Ara4N]-lipid A + (2Z,6Z,10Z,14Z,18Z,22Z,26Z,30Z,34E,38E)-3,7,11,15,19,23,27,31,35,39,43-undecamethyltetratetraconta-2,6,10,14,18,22,26,30,34,38,42-undecaen-1-yl phosphate | cytosol | 2.4.2.43 | fhi:FSC454_05150 or ebs:ECTOBSL9_1253 | -
Undecaprenyl Phosphate-Alpha-L-Ara4N Transferase | Lipid IV(A) + Undecaprenyl phosphate alpha-L-Ara4N ⇌ Lipid IIA + (2Z,6Z,10Z,14Z,18Z,22Z,26Z,30Z,34E,38E)-3,7,11,15,19,23,27,31,35,39,43-undecamethyltetratetraconta-2,6,10,14,18,22,26,30,34,38,42-undecaen-1-yl phosphate | cytosol | 2.4.2.43 | fhi:FSC454_05150 or ebs:ECTOBSL9_1253 | -
Undecaprenyl Phosphate-Alpha-L-Ara4N Transferase | kdo2-lipid iva + Undecaprenyl phosphate alpha-L-Ara4N ⇌ 4'-alpha-L-Ara4N-alpha-KDO-(2->4)-alpha-KDO-(2->6)-lipid IVA + (2Z,6Z,10Z,14Z,18Z,22Z,26Z,30Z,34E,38E)-3,7,11,15,19,23,27,31,35,39,43-undecamethyltetratetraconta-2,6,10,14,18,22,26,30,34,38,42-undecaen-1-yl phosphate | cytosol | 2.4.2.43 | fhi:FSC454_05150 or ebs:ECTOBSL9_1253 | -
UDP-glucose:ditrans,octacis-undecaprenyl-phosphate glucose phosphotransferase | (2Z,6Z,10Z,14Z,18Z,22Z,26Z,30Z,34E,38E)-3,7,11,15,19,23,27,31,35,39,43-undecamethyltetratetraconta-2,6,10,14,18,22,26,30,34,38,42-undecaen-1-yl phosphate + UDP-glucose ⇌ alpha-D-Glucopyranosyl-diphospho-ditrans,octacis-undecaprenol + UMP | cytosol | 2.7.8.31 | pbor:BSF38_00473 or blag:BLTE_15470 | -
ATP:N-acetyl-D-glucosamine 1-phosphotransferase | N-Acetyl-beta-D-glucosamine + ATP ⇌ 2-acetamido-2-deoxy-1-O-phosphonato-alpha-D-glucopyranose + ADP + H+ | cytosol | 2.7.1.162 | mro:MROS_1678 or metg:HT051_00430 | -
Pled | 2 GTP ⇌ cdiGMP + 2 PPi + 2 H+ | cytosol | 2.7.7.65 | ddf:DEFDS_0973 or cyl:AA637_12965 or tjr:TherJR_1765 or mev:Metev_1159 or gba:J421_2715 or gpi:GPICK_07395 or pleo:OHA_1_00566 or dba:Dbac_1483 or orm:HTY61_05640 or meku:HUW50_02405 or kst:KSMBR1_1896 or geb:GM18_0071 or anb:ANA_C11942 or pek:FFJ24_001360 or wsu:WS0344 or tid:Thein_1316 or nsa:Nitsa_1620 or cpaf:C6V80_04745 or slac:SKTS_23530 or asoc:CB4_03438 or niy:FQ775_20595 or dpr:Despr_2358 or pace:A6070_10080 or psyh:D0S48_12660 or jal:BZG29_10275 or arp:NIES39_C01090 or noh:G5V57_28515 or eaa:I862_02625 or mfla:GO485_06605 or mxa:MXAN_5366 or mzi:HWN40_09105 or rbh:B4966_01130 or same:SAMCFNEI73_Ch1412 | -
Phosphodiesterase (Misleading) | H2O + cdiGMP ⇌ 5'-Phosphoguanylyl(3'->5')guanosine + H+ | cytosol | 3.1.4.52 | sks:FCN78_13890 or saly:E8E00_16100 or mad:HP15_p187g91 or ecan:CWI88_16815 or cja:CJA_3714 or salh:HMF8227_02526 or jeu:BJP62_14205 | -
Histidinol dehydrogenase | H2O + 2 NAD + L-Histidinol ⇌ 2 NADH + 3 H+ + L-Histidine | cytosol | 1.1.1.23 | bsu:BSU34910 | -
Fructokinase | ATP + D-Fructose ⇌ ADP + H+ + D-fructose-6-phosphate | cytosol | 2.7.1.1, 2.7.1.4 | bsp:U712_03095 or bsu:BSU05860 | -
O3-Acetyl-L-serine acetate-lyase (adding hydrogen sulfide) | H2S2O3 + O-Acetyl-L-serine + trdrd ⇌ Acetate + Sulfite + H+ + L-Cysteine + trdox | cytosol | 2.5.1.47, 2.5.1.49 | bsu:BSU00730 or toc:Toce_0711 or pfla:Pflav_073950 or csr:Cspa_c17650 or bsu:BSU29970 or bph:Bphy_7479 or tro:trd_A0827 | -
acetate:[acyl-carrier-protein] ligase (AMP-forming) | ATP + Acetate + ACP ⇌ PPi + AMP + H+ + Acetyl-ACP | cytosol | 6.2.1.35 | - | -
Hydrogen Sulfide Nadp Oxidoreductase | 3 H2O + NADP + H2S ⇌ NADPH + 5 H+ + Sulfite | cytosol | - | bsu:BSU33430 or bsu:BSU33440 or pus:CKA81_09040 or hdt:HYPDE_31198 | -
O-Succinylhomoserine (Thiol)-Lyase | L-Cysteine + O-Succinyl-L-homoserine → Cystathionine + Succinate + H+ | cytosol | 2.5.1.48 | bsut:BSUB_01290 | -
Methanol Hydrogen Peroxide Oxidoreductase | H2O2 + Methanol → Formaldehyde + 2 H2O | cytosol | 1.11.1.21, 1.11.1.6, 1.11.1.7 | bsu:BSU38630 or rsa:RSal33209_0845 or bsu:BSU08820 or bsu:BSU39050 | -
Aconitate Hydratase, Glyoxysome | Citrate ⇌ Isocitrate | cytosol | 4.2.1.3 | hyf:DTO96_101282 or bsu:BSU18000 | -
1.3.1.10-RXN | Acyl-[acyl-carrier protein] + NADP ⇌ trans-2,3-Dehydroacyl-[acyl-carrier protein] + NADPH + H+ | cytosol | 1.3.1.10, 1.3.1.104, 1.3.1.39 | bsu:BSU11720 or bsu:BSU08650 | -
Plastoquinol:oxidized-plastocyanin oxidoreductase | Plastoquinol-9 + 2 Oxidized plastocyanin ⇌ Plastoquinone A + 2 Reduced plastocyanin + 2 H+ | cytosol | 1.10.9.1 | cpb:Cphamn1_1987 | -
Plastoquinol:oxidized-plastocyanin oxidoreductase | Plastoquinol-1 + 2 Oxidized plastocyanin ⇌ Plastoquinone-1 + 2 H+ + 2 Reduced plastocyanin | cytosol | 1.10.9.1 | cpb:Cphamn1_1987 | -
Udp-N-Acetyl-D-Galactosamine:D-Glucuronyl-N-Acetyl-1,3-Beta-D-Galactosaminylproteoglycan Beta-1,4-N-Acetylgalactosaminyltransferase | D-Glucuronyl-N-acetyl-1,3-beta-D-galactosaminylproteoglycan + UDP-N-acetyl-D-galactosamine ⇌ N-Acetyl-beta-D-galactosaminyl-1,4-beta-D-glucuronyl-N-acetyl-1,3- beta-D-galactosaminylproteoglycan + UDP | cytosol | 2.4.1.175 | pmu:PM0775 or this:HZT40_01845 or ifl:C1H71_08995 | -
Atp:L-Selenomethione S-Adenosyltransferase | H2O + ATP + Selenomethionine ⇌ Se-Adenosylselenomethionine + Phosphate + PPi + H+ | cytosol | 2.5.1.6 | bsu:BSU30550 | -
Acylphosphatase | H2O + 1,3-Bisphospho-D-glycerate → Phosphate + H+ + 3-Phosphoglycerate | cytosol | 3.6.1.7 | bsu:BSU07640 | -
3'(2'),5'-BISPHOSPHATE-NUCLEOTIDASE-RXN | H2O + Adenosine 3-5-bisphosphate → Phosphate + AMP | cytosol | 3.1.3.7 | dat:HRM2_10850 or sti:Sthe_1259 or bsu:BSU29250 or cmr:Cycma_4019 or bip:Bint_1164 or mbas:ALGA_2624 | -
R05659 | 2-Inosose → D-2,3-Diketo 4-deoxy-epi-inositol + H2O | cytosol | - | woc:BA177_04040 or bsu:BSU39720 | -
(5-L-Glutamyl)-Peptide:Se-Methylselenocysteine 5-Glutamyltransferase | Se-Methylselenocysteine + (5-L-Glutamyl)-peptide ⇌ 5-L-Glutamyl-Se-methylselenocysteine + Peptide | cytosol | 2.3.2.2 | bsu:BSU36100 or bsu:BSU18410 | -
gamma-glutamyltranspeptidase family protein | Leukotriene C4 + H2O ⇌ LTD4 + 2-Aminoglutaric acid | cytosol | 2.3.2.2 | bsu:BSU36100 or bsu:BSU18410 | -
Gamma Glutamyl Beta Aminopropiononitrile Amidohydrolase | 2-Aminoglutaric acid + H+ + L-3-Cyanoalanine → gamma-Glutamyl-3-aminopropiononitrile + H2O + CO2 | cytosol | - | bsu:BSU36100 or bsu:BSU18410 | -
Purine-Nucleoside:Phosphate Ribosyltransferase | Purine + Ribose 1-phosphate → Nebularine + Phosphate | cytosol | 2.4.2.1 | bsu:BSU19630 or bsu:BSU23490 | -
Alpha-Amylase, Amy3, Putative / 1,4-Alpha-D-Glucan Glucanohydrolase, Putative | Starch ⇌ Dextrin | cytosol | 3.2.1.1 | bsu:BSU03040 | -
ATP:adenylylsulfate 3'-phosphotransferase | Adenylylselenate + ATP ⇌ 3'-Phosphoadenylylselenate + ADP + H+ | cytosol | 2.7.1.25 | rpe:RPE_1761 or bsu:BSU15600 or bsu:BSU10910 or brk:CWS35_01960 or rpc:RPC_4017 or bvl:BF3285c1_0489 | -
2-dehydro-L-idonate:NADP+ 5-oxidoreductase | 2-Dehydro-D-galactonate + NADP ⇌ 2,5-diketo-D-gluconate + NADPH + H+ | cytosol | 1.1.1.274 | kit:CFP65_6070 or gar:AOZ07_04790 | -
R08125 | Fructoselysine 6-phosphate + H2O ⇌ D-Lysine + beta-D-Glucose 6-phosphate | cytosol | 3.5.-.- | bsu:BSU32610 | -
6-Phospho-Beta-D-Glucosyl-(1->4)-D-Glucose 6-Phosphoglucohydrolase | cellobiose 6-phoshate + H2O ⇌ beta-D-Glucose + beta-D-Glucose 6-phosphate | cytosol | 3.2.1.86 | bsu:BSU39260 or bsu:BSU40110 or bsu:BSU05840 or bsu:BSU03410 or bsu:BSU38560 | -
dTDPglucose 4-epimerase | dTDPglucose ⇌ dTDP-galactose | cytosol | 5.1.3.2 | bsu:BSU38860 or fer:FNB15_09460 | -
Monocarboxylic acid amide amidohydrolase | Monocarboxylic acid amide + H2O ⇌ NH3 + Carboxylic acid | cytosol | 3.5.1.4 | lagg:B0E33_10030 or vei:Veis_0353 | -
Cyanoglycoside glucohydrolase | Cyanoglycoside + H2O ⇌ Cyanohydrin + D-Glucose | cytosol | 3.2.1.21 | noa:BKM31_32915 or mfol:DXT68_14260 or now:GBF35_11770 | -
B-Galactosidase | Galactose + D-Glucose → LACT + H2O | cytosol | 3.2.1.108, 3.2.1.23 | bsu:BSU07080 or lacs:H4075_15315 | -
2-Propyn-1-al:NAD+ oxidoreductase | 2-Propyn-1-al + H2O + NAD ⇌ Propynoate + NADH + 2 H+ | cytosol | 1.2.1.3 | bsu:BSU38830 or bsu:BSU37960 or bsu:BSU19310 or bsu:BSU39860 | -
(S)-2-Acetolactate pyruvate-lyase (carboxylating) | Pyruvate + 2-Hydroxyethyl-ThPP ⇌ (2S)-2-hydroxy-2-methyl-3-oxobutanoate + TPP | cytosol | 2.2.1.6 | bsu:BSU28300 or bsut:BSUB_03834 or bsu:BSU28310 | -
(S)-2-Aceto-2-hydroxybutanoate pyruvate-lyase (carboxylating) | 2-Oxobutyrate + 2-Hydroxyethyl-ThPP ⇌ 2-Aceto-2-hydroxybutanoate + TPP | cytosol | 2.2.1.6 | bsu:BSU28300 or bsut:BSUB_03834 or bsu:BSU28310 | -
2-Acetolactate pyruvate-lyase (carboxylating) | Pyruvate + 2-Hydroxyethyl-ThPP ⇌ TPP + ALCTT | cytosol | 2.2.1.6 | bsu:BSU28300 or bsut:BSUB_03834 or bsu:BSU28310 | -
CTP:tRNA cytidylyltransferase | tRNA with a 3' cytidine + CTP ⇌ tRNA with a 3' CC + PPi + H+ | cytosol | 2.7.7.72 | bsu:BSU22450 | -
ATP:tRNA adenylyltransferase | tRNA with a 3' CC + ATP ⇌ tRNA with a 3' CCA end + PPi + H+ | cytosol | 2.7.7.72 | bsu:BSU22450 | -
GDP-mannose:D-Glc-beta-(1->4)-Glc-alpha-1-diphospho-ditrans,octacis-undecaprenol 3-alpha-mannosyltransferase | D-Glc-beta-(1->4)-Glc-alpha-1-diphospho-ditrans,octacis-undecaprenol + GDP-mannose ⇌ D-Man-alpha-(1->3)-D-Glc-beta-(1->4)-D-Glc-alpha-1-diphospho-ditrans,octacis-undecaprenol + GDP | cytosol | 2.4.1.252 | fes:HER31_17020 | -
2-Methyl-3-oxopropanoate:NAD+ oxidoreductase (CoA-propanoylating) | 3-Oxo-2-methylpropanoate + NAD + CoA ⇌ NADH + CO2 + Propionyl-CoA | cytosol | 1.2.1.27 | bsu:BSU39760 or amq:AMETH_3894 | -
tRNA-guanine:queuine tRNA-ribosyltransferase | Base Q + tRNA guanine ⇌ tRNA queuine + Guanine | cytosol | 2.4.2.29 | bsu:BSU27710 or psf:PSE_3210 | -
menaquinol:O2 oxidoreductase (H+-transporting) | O2 + 2 Menaquinol ⇌ 2 H2O + 2 mql7 | cytosol | 1.10.3.12 | bsu:BSU38150 or bsr:I33_3968 or bsu:BSU38160 or bsu:BSU38140 | -
Melibiose Galactohydrolase (Glc-A) | H2O + Melibiose ⇌ Galactose + ALPHA-D-GLUCOSE | cytosol | - | bsu:BSU30300 or hvo:HVO_B0343 | -
N-acyl-L-homoserine-lactone lactonohydrolase | N-Acyl-L-homoserine lactone + H2O ⇌ N-Acyl-L-homoserine + H+ | cytosol | 3.1.1.81 | ddo:I597_0981 | -
Glucose 6-Phosphate Dehydrogenase (G6P-A) | NADP + 6-O-phosphonato-alpha-D-glucopyranose ⇌ NADPH + H+ + 6-phospho-D-glucono-1-5-lactone | cytosol | 1.1.1.49 | bsu:BSU23850 | -
R07981_c | 2 1,3,7-Trimethyluric acid + 2 H2O + 3 O2 + 4 H+ → 2 3,6,8-Trimethylallantoin + 2 CO2 + 2 H2O2 | cytosol | - | bsu:BSU32450 | -
4-(phosphonooxy)threonine:NAD oxidoreductase | NAD + 4-(Phosphonooxy)-threonine → NADH + CO2 + 3-Amino-2-oxopropyl phosphate | cytosol | 1.1.1.262 | rhj:HZY79_12550 | -
Nicotinate Nucleotide Pyrophosphate Phosphoribosyltransferase Carboxylating | H+ + 5 PRPP + 3 Quinolinate → 13 CO + 6 PPi + 3 Nicotinate ribonucleotide | cytosol | - | bsu:BSU27860 | -
Glycodeoxycholate amidohydrolase | Glycodeoxycholate + H2O ⇌ Deoxycholate + Glycine | cytosol | 3.5.1.24 | cbb:CLD_2374 | -
Glycine/Sarcosine/Dimethylglycine N-Methyltransferase | 3 S-Adenosyl-L-methionine + Glycine ⇌ 3 S-Adenosyl-homocysteine + 3 H+ + BET | cytosol | 2.1.1.162 | - | -
precorrin-6Y C5,15-methyltransferase (decarboxylating) | Cobalt-precorrin 6B + 2 S-Adenosyl-L-methionine ⇌ Cobalt-precorrin 8 + CO2 + 2 S-Adenosyl-homocysteine + H+ | cytosol | 2.1.1.132 | cbv:U729_256 | -
Taurodeoxycholate amidohydrolase | Taurodeoxycholate + H2O ⇌ Taurine + Deoxycholate | cytosol | 3.5.1.24 | cbb:CLD_2374 | -
4-Carboxy-4-hydroxy-2-oxoadipate hydro-lyase | 4-Carboxy-4-hydroxy-2-oxoadipate ⇌ 4-Carboxy-2-oxo-3-hexenedioate + H2O | cytosol | 4.2.1.80 | ebw:BWG_0239 | -
(R,R)-Tartrate Carboxy-Lyase (D-Glycerate-Forming) | H+ + Tartrate → CO2 + Glycerate | cytosol | 4.1.1.73 | bsut:BSUB_00452 | -
Dihydrolipoyllysine-Residue (2-Methylpropanoyl)Transferase, Isovaleryl-Coa Forming | S-(3-Methylbutanoyl)-dihydrolipoamide + CoA ⇌ Isovaleryl-CoA + Dihydrolipoamide | cytosol | 2.3.1.168 | bsu:BSU24030 | -
Dihydrolipoamide Dehydrogenase | Dihydrolipoamide + NAD ⇌ NADH + H+ + Lipoamide | cytosol | 1.8.1.4 | bsu:BSU24060 or bsu:BSU14610 or bsu:BSU08090 | -
PYRUVATEDECARB-RXN | Lipoamide + Pyruvate + H+ → S-Acetyldihydrolipoamide + CO2 | cytosol | 1.2.4.1 | ppd:Ppro_1027 or bsu:BSU14580 or bsu:BSU14590 or ffa:FFWV33_06690 | -
3-Methyl-2-Oxobutanoate:Lipoamide Oxidoreductase(Decarboxylating And Acceptor-2-Methylpropanoylating) | H+ + 3-Methyl-2-oxobutanoate + Lipoamide → S-(2-Methylpropionyl)-dihydrolipoamide + CO2 | cytosol | 1.2.4.4 | bsu:BSU24040 or bsu:BSU24050 or sta:STHERM_c19760 | -
2-oxoisovalerate dehydrogenase, putative / 3-methyl-2-oxobutanoate dehydrogenase, putative / branched-chain alpha-keto acid dehydrogenase E1 alpha subunit, putative | 2-Oxo-3-methylvalerate + H+ + Lipoamide ⇌ S-(2-Methylbutanoyl)-dihydrolipoamide + CO2 | cytosol | 1.2.4.4 | bsu:BSU24040 or bsu:BSU24050 or sta:STHERM_c19760 | -
Dihydrolipoyllysine-Residue (2-Methylpropanoyl)Transferase, 2-Methylbutanoyl-Coa Forming | CoA + S-(2-Methylbutanoyl)-dihydrolipoamide ⇌ Dihydrolipoamide + 2-Methylbutyryl-CoA | cytosol | 2.3.1.168 | bsu:BSU24030 | -
[enzyme]-S-sulfanylcysteine:tRNA-uridine sulfurtransferase(ATP-hydrolysing) | tRNA uridine + C15812 + ATP ⇌ tRNA containing s2U + C15811 + PPi + AMP | cytosol | 2.8.1.4 | bsu:BSU27500 | -
rxn03282 | 5beta-Cholestane-3alpha,7alpha,26-triol + NAD ⇌ NADH + H+ + 3alpha,7alpha-Dihydroxy-5beta-cholestan-26-al | cytosol | 1.1.1.1 | aae:aq_1240 | -
3alpha,7alpha-Dihydroxy-5beta-cholestan-26-al:NAD+ oxidoreductase | 3alpha,7alpha-Dihydroxy-5beta-cholestan-26-al + H2O + NAD ⇌ 3alpha,7alpha-Dihydroxy-5beta-cholestanate + NADH + 2 H+ | cytosol | 1.2.1.3 | bsu:BSU38830 or bsu:BSU37960 or bsu:BSU19310 or bsu:BSU39860 | -
Protein N6 Octanoyl Lysine Sulfur Sulfurtransferase | 2 S + Protein N6-(octanoyl)lysine + S-Adenosyl-L-methionine ⇌ L-Methionine + H+ + 5'-Deoxyadenosine + Protein N6-(lipoyl)lysine | cytosol | - | bsu:BSU32330 | -
R05617_c | 14 Farnesylfarnesylgeraniol + 37 1-4-Dihydroxy-2-naphthoate ⇌ 27 CO2 + 14 PPi + 135 H+ + 47 2dmmq7 | cytosol | - | bsu:BSU38490 | -
acetyl-CoA:phosphinothricin N-acetyltransferase | L-2-Amino-4-(hydroxymethylphosphinyl)butanoate + Acetyl-CoA ⇌ N-Acetylphinothricin + CoA + H+ | cytosol | 2.3.1.183 | gho:AL542_16205 | -
Os03g0599800 protein | UDP-L-arabinofuranose ⇌ UDP-L-arabinose | cytosol | 5.4.99.30 | smd:Smed_5685 | -
diacylglycerol kinase (n-C14:0) | 1,2-Diacyl-sn-glycerol ditetradecanoyl + ATP ⇌ 1,2-ditetradecanoyl-sn-glycerol 3-phosphate + ADP | cytosol | 2.7.1.107 | - | -
CDP-Diacylglycerol pyrophostatase (n-C14:0) | CDP-1,2-ditetradecanoylglycerol + H2O ⇌ CMP + H+ + 1,2-ditetradecanoyl-sn-glycerol 3-phosphate | cytosol | 3.6.1.26 | - | -
1-tetradecanoyl-sn-glycerol 3-phosphate O-acyltransferase (n-C14:0) | 1-tetradecanoyl-sn-glycerol 3-phosphate + H+ + Myristoyl-ACP ⇌ 1,2-ditetradecanoyl-sn-glycerol 3-phosphate + ACP | cytosol | 2.3.1.51 | - | -
glycerol-3-phosphate acyltransferase (C14:0) | Glycerol-3-phosphate + Myristoyl-ACP ⇌ 1-tetradecanoyl-sn-glycerol 3-phosphate + ACP | cytosol | 2.3.1.15 | - | -
alcohol dehydrogenase [NAD(P)+] | Fenchyl alcohol + NADP ⇌ NADPH + H+ + Geranial | cytosol | 1.1.1.71 | - | -
Aldehyde Dehydrogenase [Nad(P)+] | Geranial + H2O + NADP + 2 H+ ⇌ NADPH + Decanoate | cytosol | 1.2.1.5 | - | -
diacylglycerol kinase (n-C16:0) | 1,2-Diacyl-sn-glycerol dihexadecanoyl + ATP ⇌ 1,2-dihexadecanoyl-sn-glycerol 3-phosphate + ADP | cytosol | 2.7.1.107 | - | -
Phospholipase A1 (phosphatidate, n-C16:0) (periplasm) | H2O + 1,2-dihexadecanoyl-sn-glycerol 3-phosphate ⇌ 2-hexadecanoyl-sn-glycerol 3-phosphate + H+ + Palmitate | cytosol | 3.1.1.32 | - | -
Lysophospholipase L2 (2-acylglycerophosphotidate, n-C16:0) | H2O + 2-hexadecanoyl-sn-glycerol 3-phosphate ⇌ 2 H+ + Glycerol-3-phosphate + Palmitate | cytosol | 3.1.1.5 | - | -
Phosphatidylglycerol synthase (n-C16:0) | CDP-1,2-dihexadecanoylglycerol + Glycerol-3-phosphate ⇌ Phosphatidylglycerophosphate dihexadecanoyl + CMP | cytosol | 2.7.8.5 | - | -
Lipid composition | 0.005 Phosphatidylglycerophosphate ditetradecanoyl + 0.005 Phosphatidylglycerophosphate dihexadecanoyl + 0.005 Phosphatidylglycerol dioctadecanoyl + 0.005 Diglucosyl-1,2 dipalmitoylglycerol + 0.005 Diglucosyl-1,2 dimyristoylglycerol + 0.005 Monoglucosyl-1,2 dipalmitoylglycerol + 0.005 Monoglucosyl-1,2 dimyristoylglycerol → Lipid | cytosol | - | - | -
Phosphatidylglycerol synthase (n-C14:0) | Glycerol-3-phosphate + CDP-1,2-ditetradecanoylglycerol ⇌ Phosphatidylglycerophosphate ditetradecanoyl + CMP | cytosol | 2.7.8.5 | - | -
Lysophospholipase L1 (2-acylglycerophosphotidate, n-C18:0) (periplasm) | H2O + 1-octadecanoyl-sn-glycerol 3-phosphate ⇌ H+ + Glycerol-3-phosphate + ocdca | cytosol | 3.1.1.5 | - | -
Phospholipase A2 (phosphatidate, n-C18:0) (periplasm) | H2O + 1,2-dioctadecanoyl-sn-glycerol 3-phosphate ⇌ ocdca + 1-octadecanoyl-sn-glycerol 3-phosphate + 2 H+ | cytosol | 3.1.1.4 | - | -
CDP-Diacylglycerol pyrophostatase (n-C16:0) | CDP-1,2-dihexadecanoylglycerol + H2O ⇌ CMP + H+ + 1,2-dihexadecanoyl-sn-glycerol 3-phosphate | cytosol | 3.6.1.26 | - | -
mevalonate kinase (ctp) | CTP + Mevalonic acid ⇌ 5-phosphomevalonate + H+ + CDP | cytosol | - | - | -
RNA transcription | 0.5 CTP + 0.5 UTP + 2 ATP + 0.5 GTP + H2O → RNA transcription + 2 ADP + 2 Phosphate + PPi | cytosol | - | - | -
myristoyl-UDP-glucosyltransferase (monoglucosyl) | UDP-glucose + 1,2-Diacyl-sn-glycerol ditetradecanoyl ⇌ Monoglucosyl-1,2 dimyristoylglycerol + UDP | cytosol | - | - | -
myristoyl-UDP-glucosyltransferase (diglucosyl) | UDP-glucose + Monoglucosyl-1,2 dimyristoylglycerol ⇌ Diglucosyl-1,2 dimyristoylglycerol + UDP | cytosol | - | - | -
Sodium Pump | 2 K+ [extracellular] + H2O [extracellular] + ATP [cytosol] + 3 Na+ [extracellular] ⇌ 2 K+ [cytosol] + 3 Na+ [cytosol] + ADP [cytosol] + Phosphate [cytosol] + H+ [cytosol] | several | 3.6.3.9, 7.2.2.l | - | -
Cofactor Pool | 0.005 Mn2+ + 0.005 BIOT + 0.005 PAN + 0.005 Pyridoxol + 0.005 Folate + 0.005 Nicotinamide + 0.005 ABEE + 0.005 Riboflavin + 0.005 Thiamin + 0.005 Co2+ + 0.005 Mg + 0.005 Na+ + 0.005 Ca2+ + 0.005 Fe2+ + 0.005 K+ + 0.005 Cl- + 0.005 Acetyl-CoA + 0.0005 CoA + 0.0005 FAD + 0.005 NAD + 0.005 NADH + 0.005 NADP + 0.005 NADPH + 0.005 ATP + 0.005 ADP + 0.5 Phosphate + 0.005 PPi + 0.005 GTP + 0.005 GDP → Cofactor Pool | cytosol | - | - | -
Teichoic acid biosynthesis | N-Acetyl-beta-D-mannosaminyl-1,4-N-acetyl-D- glucosaminyldiphosphoundecaprenol + CDPglycerol → CMP + Teichoic acid | cytosol | - | - | -
Gram positive cell wall biosynthesis | 0.05 Teichoic acid + 1.5 generic peptidoglycan (mass) → Cell Wall polymer | cytosol | - | - | -
DNA replication | dATP + 0.5 dCTP + TTP + 0.5 dGTP + 4 ATP + H2O → DNA replication + 4 ADP + 4 Phosphate + PPi | cytosol | - | - | -
rxn00734 | 0.5 O2 + Phosphate + H+ + 2-Oxobutyrate → H2O + CO2 + Propionyl phosphate | cytosol | - | - | -
Peptidoglycan synthesis | Undecaprenyl-diphospho-N-acetylmuramoyl-(N-acetylglucosamine)-L-alanyl-gamma-D-glutamyl-L-lysyl-D-alanyl-D-alanine + Undecaprenyl-diphospho-N-acetylmuramoyl--N-acetylglucosamine-L-ala-D-glu-meso-2-6-diaminopimeloyl-D-ala-D-ala + 4 ATP + H2O → generic peptidoglycan (mass) + Bactoprenyl diphosphate + 0.5 D-Alanine + 4 ADP + 4 Phosphate | cytosol | - | - | -
Hydrogen selenide:NADP+ oxidoreductase | 3 H2O + 3 NADPH + Selenide ⇌ 3 NADP + 10 H+ + Selenite | cytosol | 1.8.1.2 | - | -
palmitoyl-UDP-glucosyltransferase (monoglucosyl) | UDP-glucose + 1,2-Diacyl-sn-glycerol dihexadecanoyl ⇌ UDP + Monoglucosyl-1,2 dipalmitoylglycerol | cytosol | - | - | -
palmitoyl-UDP-glucosyltransferase (diglucosyl) | Monoglucosyl-1,2 dipalmitoylglycerol + UDP-glucose ⇌ Diglucosyl-1,2 dipalmitoylglycerol + UDP | cytosol | - | - | -
rxn40643_c | 3 Reduced-flavodoxins + 4 O2 + 2 L-Arginine + 4 H+ ⇌ 3 Oxidized-flavodoxins + 4 H2O + 2 Citrulline + 2 NO | cytosol | 1.14.14.47 | - | -
nitric oxide, NAD(P)H2:oxygen oxidoreductase | NADH + 2 O2 + 2 NO → NAD + H+ + 2 Nitrate | cytosol | 1.14.12.17 | - | -
Nitrite:(acceptor) oxidoreductase | H2O + Nitrite + 2 Cytochrome c3+ ⇌ Nitrate + 3 H+ + 2 Cytochrome c2+ | cytosol | 1.7.99.4 | bsu:BSU37270 or mtu:Rv1736c or bsu:BSU03310 or bsu:BSU37280 or bsu:BSU37250 | -
Cytochrome C Oxidase | 4 Cytochrome c2+ + O2 + 4 H+ ⇌ 4 Cytochrome c3+ + 2 H2O | cytosol | 1.7.2.1, 1.9.3.1 | bsu:BSU14910 or bsu:BSU14890 or bsu:BSU14900 or dex:HWD60_17585 | -
Oxalosuccinate Carboxy-Lyase (2-Oxoglutarate-Forming) | NADP + 2 H+ + Oxalosuccinate ⇌ NADPH + CO2 + 2-Oxoglutarate | cytosol | 1.1.1.42 | - | -
Fatty acid oxidation (octadecanoate) | 8 NADH + PPi + AMP + 9 Acetyl-CoA + 9 H+ + 8 FADH2 → 8 H2O + ATP + 8 NAD + 9 CoA + 8 FAD + ocdca | cytosol | - | - | -
rxn41598_c | 40 H2O + 40 ATP + N2 + 12 Reduced-ferredoxins ⇌ 40 ADP + 40 Phosphate + 2 NH3 + 26 H+ + 3 H2 + 12 Oxidized-ferredoxins | cytosol | 1.18.6.2 | - | -
biotin carboxylase | Holo-[carboxylase] + ATP + H2CO3 ⇌ Carboxybiotin-carboxyl-carrier protein + ADP + Phosphate + H+ | cytosol | 6.3.4.14 | bsu:BSU24340 or bsu:BSU18240 | -
Acetyl-Coa Carboxylase (Biotin-Dependent) | Acetyl-CoA + Carboxybiotin-carboxyl-carrier protein ⇌ Malonyl-CoA + Holo-[carboxylase] | cytosol | 6.4.1.2 | bsu:BSU29200 or bsu:BSU29210 | -
B-Ketoacyl Synthetase (Palmitate, N-C16:0) | 14 NADPH + Acetyl-CoA + 20 H+ + 7 Malonyl-CoA → 6 H2O + 14 NADP + 8 CoA + 7 CO2 + Palmitate | cytosol | - | - | -
B-Ketoacyl Synthetase (Octadecanoate) | 16 NADPH + Acetyl-CoA + 23 H+ + 8 Malonyl-CoA → 7 H2O + 16 NADP + 9 CoA + 8 CO2 + ocdca | cytosol | - | - | -
cardiolipin hydrolase (periplasm, n-C18:0) | cardiolipin tetraoctadecanoyl + H2O ⇌ 1,2-dioctadecanoyl-sn-glycerol 3-phosphate + Phosphatidylglycerol dioctadecanoyl | cytosol | - | - | -
cardiolipin synthase (periplasmic, n-C18:0) | 2 Phosphatidylglycerol dioctadecanoyl ⇌ Glycerol + cardiolipin tetraoctadecanoyl | cytosol | - | - | -